Model Exported from COBRA Toolbox (hongzhonglu/yeast_GEM_multi_omics_analysis): C5-branched dibasic acid metabolism
Organism: Saccharomyces cerevisiae S288C
3 reactions and 1 gene.

- cis-aconitate <-> trans-aconitate in the cytoplasm. spontaneous cis-aconitate(3-) to trans-aconitate, no gene assigned.
- cis-aconitate <-> trans-aconitate in the cytoplasm. spontaneous cis-aconitate(3-) to trans-aconitate, no gene assigned.
- S-adenosyl-L-methionine + trans-aconitate -> (2E)-3-(methoxycarbonyl)pent-2-enedioic acid + S-adenosyl-L-homocysteine in the cytoplasm. trans-aconitate 3-methyltransferase, encoded by TMT1 [YER175C].